Lipids in an organism or community that the file does not name
Subsystem of bin_48 (msysbio/microbetag), a genome-scale metabolic model of an organism or community that the file does not name. It holds 10 reactions and 6 genes.
The model file names no subsystems; reactions are grouped by the subsystem or pathway that their identifiers have in BiGG, VMH, KEGG or MetaCyc, so a group may be only a fragment of its pathway.

1. Acetyl CoA C acyltransferase  decanoyl CoA, EC 2.3.1.16
   Acetyl-CoA + Decanoyl CoA ⇌ 3-Oxododecanoyl-CoA + Coenzyme A  (cytosol)
   Genes: SCN18_26_2_15_R4_B_scaffold_14_83582_84787__

2. Acetyl CoA C acyltransferase  dodecanoyl CoA
   Acetyl-CoA + Dodecanoyl CoA n C120CoA ⇌ 3-Oxotetradecanoyl-CoA + Coenzyme A  (cytosol)
   Genes: SCN18_26_2_15_R4_B_scaffold_14_83582_84787__

3. Acyl CoA dehydrogenase  2 methylbutnoyl CoA, EC 1.3.99.2
   2 2-Methylbutanoyl-CoA + O2 → 2 Trans-2-Methylbut-2-enoyl-CoA + 2 H2O  (cytosol)
   Genes: SCN18_26_2_15_R4_B_scaffold_42_351916_353076__

4. Acyl CoA dehydrogenase  decanoyl CoA, EC 1.3.99.3
   Decanoyl CoA + Nicotinamide adenine dinucleotide ⇌ Trans-Dec-2-enoyl-CoA + H+ + Nicotinamide adenine dinucleotide - reduced  (cytosol)
   Genes: SCN18_26_2_15_R4_B_scaffold_42_351916_353076__

5. Acyl CoA dehydrogenase  dodecanoyl CoA
   Dodecanoyl CoA n C120CoA + Nicotinamide adenine dinucleotide ⇌ H+ + Nicotinamide adenine dinucleotide - reduced + Trans Dodec 2 enoyl CoA  (cytosol)
   Genes: SCN18_26_2_15_R4_B_scaffold_42_351916_353076__

6. Acyl-CoA dehydrogenase (hexadecanoyl-CoA)
   Nicotinamide adenine dinucleotide + Palmitoyl-CoA (n-C16:0CoA) ⇌ H+ + Trans-Hexadec-2-enoyl-CoA + Nicotinamide adenine dinucleotide - reduced  (cytosol)
   Genes: SCN18_26_2_15_R4_B_scaffold_114_60624_63095__ or SCN18_26_2_15_R4_B_scaffold_42_351916_353076__

7. Enoyl CoA hydratase  bacterial, EC 4.2.1.17
   2-Methylprop-2-enoyl-CoA + H2O + H+ ⇌ S 3 Hydroxyisobutyryl CoA C25H38N7O18P3S  (cytosol)

8. 3 hydroxyacyl CoA dehydrogenase  acetoacetyl CoA, EC 1.1.1.35
   Acetoacetyl-CoA + H+ + Nicotinamide adenine dinucleotide - reduced ⇌ S 3 Hydroxybutyryl CoA + Nicotinamide adenine dinucleotide  (cytosol)
   Genes: SCN18_26_2_15_R4_B_scaffold_14_81054_83441__

9. 3 hydroxyacyl CoA dehydrogenase
   3-Hydroxy-2-methylpropanoate + Nicotinamide adenine dinucleotide → H+ + S Methylmalonate semialdehyde + Nicotinamide adenine dinucleotide - reduced  (cytosol)
   Genes: SCN18_26_2_15_R4_B_scaffold_14_81054_83441__

10. B-ketoacyl synthetase (n-C14:0), EC 2.3.1.41
   Acetyl-CoA + 17 H+ + 6 Malonyl CoA + 12 Nicotinamide adenine dinucleotide phosphate - reduced → 6 CO2 + 7 Coenzyme A + 5 H2O + 12 Nicotinamide adenine dinucleotide phosphate + Tetradecanoate (n-C14:0)  (cytosol)
   Genes: SCN18_26_2_15_R4_B_scaffold_14_660423_661655__ and SCN18_26_2_15_R4_B_scaffold_397_37207_37959__

Genes: SCN18_26_2_15_R4_B_scaffold_14_83582_84787__, SCN18_26_2_15_R4_B_scaffold_42_351916_353076__, SCN18_26_2_15_R4_B_scaffold_114_60624_63095__, SCN18_26_2_15_R4_B_scaffold_14_81054_83441__, SCN18_26_2_15_R4_B_scaffold_14_660423_661655__, SCN18_26_2_15_R4_B_scaffold_397_37207_37959__